Fatty acid biosynthesis in Wolinella succinogenes DSM 1740
Subsystem of 273121.8 (emmamglass/PATHGENN), a genome-scale metabolic model of Wolinella succinogenes DSM 1740. It holds 44 reactions and 12 genes.
The model file names no subsystems; reactions are grouped by the subsystem or pathway that their identifiers have in BiGG, VMH, KEGG or MetaCyc, so a group may be only a fragment of its pathway.
Identifiers like pmx:PERMA_1399 are KEGG genes, often of other species, which seem to stand in for this genome's matching genes.

1. (3R)-3-Hydroxypalmitoyl-[acyl-carrier-protein]:NADP+ oxidoreductase (rxn31257_c), EC 1.1.1.100, 2.3.1.85, 2.3.1.86
   R-3-hydroxypalmitoyl-acyl-carrierprotein- + NADP + 2 H+ <=> 3-oxohexadecanoyl-acp + NADPH  (cytosol)
   Genes: pmx:PERMA_1399 or dwd:DSCW_59060 or wsu:WS0631

2. 3-oxoacyl-[acyl-carrier-protein] synthase (rxn31276_c), EC 2.3.1.179, 2.3.1.180, 2.3.1.41
   Myristoyl-ACP + Malonyl-acyl-carrierprotein- <=> CO2 + 3-oxohexadecanoyl-acp + ACP  (cytosol)
   Genes: wsu:WS0629

3. 3-oxo-hexanoyl-[acyl-carrier protein] synthase (rxn38482_c), EC 2.3.1.179, 2.3.1.180, 2.3.1.41
   Butyryl-ACP + Malonyl-acyl-carrierprotein- <=> CO2 + 3-Oxohexanoyl-[acp] + ACP  (cytosol)
   Genes: wsu:WS0629

4. 3-Hydroxyhexanoyl-[Acyl-Carrier Protein] Reductase (rxn38484_c), EC 1.1.1.100, 2.3.1.85, 2.3.1.86
   D-3-Hydroxyhexanoyl-[acp] + NADP <=> 3-Oxohexanoyl-[acp] + NADPH  (cytosol)
   Genes: pmx:PERMA_1399 or dwd:DSCW_59060 or wsu:WS0631

5. 3-oxo-decanoyl-[acyl-carrier protein] synthase (rxn38486_c), EC 2.3.1.179, 2.3.1.180, 2.3.1.41
   Octanoyl-ACP + Malonyl-acyl-carrierprotein- <=> CO2 + 3-oxodecanoyl-acp + ACP  (cytosol)
   Genes: wsu:WS0629

6. (3R)-3-Hydroxydecanoyl-[acyl-carrier-protein]:NADP+ oxidoreductase (rxn31255_c), EC 1.1.1.100, 2.3.1.85, 2.3.1.86
   (R)-3-Hydroxydecanoyl-[acyl-carrier protein] + NADP <=> 3-oxodecanoyl-acp + NADPH + H+  (cytosol)
   Genes: pmx:PERMA_1399 or dwd:DSCW_59060 or wsu:WS0631

7. Beta-Ketoacyl-Acp Synthetase (rxn38490_c), EC 2.3.1.179, 2.3.1.180, 2.3.1.41
   Dodecanoyl-ACP + Malonyl-acyl-carrierprotein- <=> CO2 + 3-oxotetradecanoyl-acp + ACP  (cytosol)
   Genes: wsu:WS0629

8. 3-Oxo-Meristoyl-[Acyl-Carrier Protein] Reductase (rxn38492_c), EC 1.1.1.100, 2.3.1.85, 2.3.1.86
   HMA + NADP <=> 3-oxotetradecanoyl-acp + NADPH  (cytosol)
   Genes: pmx:PERMA_1399 or dwd:DSCW_59060 or wsu:WS0631

9. 3-oxo-octanoyl-[acyl-carrier protein] synthase (rxn38485_c), EC 2.3.1.179, 2.3.1.180, 2.3.1.41
   Hexanoyl-ACP + H+ + Malonyl-acyl-carrierprotein- <=> CO2 + 3-oxooctanoyl-acp + ACP  (cytosol)
   Genes: wsu:WS0629

10. (3R)-3-Hydroxyoctanoyl-[acyl-carrier-protein]:NADP+ oxidoreductase (rxn31256_c), EC 1.1.1.100, 2.3.1.85, 2.3.1.86
   (R)-3-Hydroxyoctanoyl-[acyl-carrier protein] + NADP <=> 3-oxooctanoyl-acp + NADPH + H+  (cytosol)
   Genes: pmx:PERMA_1399 or dwd:DSCW_59060 or wsu:WS0631

11. Acetoacetyl-[Acyl-Carrier Protein] Synthase (rxn37965_c), EC 2.3.1.179, 2.3.1.180, 2.3.1.41
   Acetyl-ACP + Malonyl-acyl-carrierprotein- <=> CO2 + Acetoacetyl-ACP + ACP  (cytosol)
   Genes: wsu:WS0629

12. (3R)-3-Hydroxybutanoyl-[acyl-carrier protein]:NADP+ oxidoreductase (rxn31254_c), EC 1.1.1.100, 2.3.1.85, 2.3.1.86
   (R)-3-Hydroxybutanoyl-[acyl-carrier protein] + NADP <=> Acetoacetyl-ACP + NADPH  (cytosol)
   Genes: pmx:PERMA_1399 or dwd:DSCW_59060 or wsu:WS0631

13. 3-oxo-dodecanoyl-[acyl-carrier protein] synthase (rxn38487_c), EC 2.3.1.179, 2.3.1.180, 2.3.1.41
   Decanoyl-ACP + Malonyl-acyl-carrierprotein- <=> CO2 + 3-oxododecanoyl-acp + ACP  (cytosol)
   Genes: wsu:WS0629

14. 3-Oxo-Dodecanoyl-[Acyl-Carrier Protein] Reductase (rxn38489_c), EC 1.1.1.100, 2.3.1.85, 2.3.1.86
   D-3-Hydroxydodecanoyl-[acp] + NADP <=> 3-oxododecanoyl-acp + NADPH  (cytosol)
   Genes: pmx:PERMA_1399 or dwd:DSCW_59060 or wsu:WS0631

15. 3-Oxoacyl-[Acyl-Carrier-Protein] Synthase Homolog (rxn30096_c), EC 2.3.1.-, 2.3.1.179, 2.3.1.41
   hexadecanoyl-acp + H+ + Malonyl-acyl-carrierprotein- <=> CO2 + ACP + 3-Oxostearoyl-[acp]  (cytosol)
   Genes: wsu:WS0629

16. FabD (rxn30156_c), EC 2.3.1.39, 2.3.1.85, 2.3.1.86
   H+ + Malonyl-CoA + ACP <=> CoA + Malonyl-acyl-carrierprotein-  (cytosol)
   Genes: wsu:WS0527

17. RXN-9548 (rxn34724_c), EC 3.1.2.14
   H2O + Stearoyl-[acyl-carrier protein] <=> H+ + ocdca + ACP  (cytosol)

18. [Acyl-Carrier-Protein] Acetyltransferase (rxn05458_c)
   CoA + H+ + hexadecanoyl-acp <=> Palmitoyl-CoA + ACP  (cytosol)

19. 3-oxoacyl-[acyl-carrier-protein] reductase (rxn30175_c), EC 1.1.1.100
   3-Oxostearoyl-[acp] + NADPH + H+ <=> 3-Hydroxystearoyl-[acp] + NADP  (cytosol)
   Genes: pmx:PERMA_1399 or dwd:DSCW_59060 or wsu:WS0631

20. 3-Hydroxyacyl-Thioester Dehydratase (rxn30140_c), EC 4.2.1.-
   3-Hydroxystearoyl-[acp] <=> H2O + (2E)-Octadecenoyl-[acp]  (cytosol)
   Genes: wsu:WS0060

21. Trans-Octadec-2-Enoyl-[Acyl-Carrier-Protein] Reductase (rxn25720_c), EC 1.3.1.-, 1.3.1.9
   Stearoyl-[acyl-carrier protein] + NAD <=> (2E)-Octadecenoyl-[acp] + NADH + H+  (cytosol)
   Genes: wsu:WS0423

22. C-acyltransferase(decarboxylating, oxoacyl- and enoyl-reducing) (rxn31275_c), EC 1.3.1.9, 2.3.1.86
   NAD + Myristoyl-ACP <=> (2E)-Tetradecenoyl-[acp] + NADH + 2 H+  (cytosol)
   Genes: wsu:WS0423

23. C-acyltransferase(decarboxylating, oxoacyl- and enoyl-reducing and (rxn30116_c), EC 1.3.1.10, 2.3.1.85
   NADP + Myristoyl-ACP <=> NADPH + 2 H+ + (2E)-Tetradecenoyl-[acp]  (cytosol)
   Genes: wsu:WS0423

24. Fatty-Acid Synthase (rxn31326_c), EC 2.3.1.85, 2.3.1.86, 4.2.1.59
   HMA <=> H2O + (2E)-Tetradecenoyl-[acp]  (cytosol)
   Genes: wsu:WS0060

25. ACCOACr (rxn38011_c), EC 6.4.1.2
   ATP + Acetyl-CoA + H2CO3 => ADP + Phosphate + H+ + Malonyl-CoA  (cytosol)
   Genes: wsu:WS0157 or wsu:WS1072 or wsu:WS1074 or wsu:WS0628

26. Acyl-Coenzyme A Ligase (rxn37337_c), EC 6.2.1.3
   Palmitate + ATP + CoA => Palmitoyl-CoA + PPi + AMP + H+  (cytosol)
   Genes: wsu:WS0237

27. Fatty-Acid Synthase (rxn31323_c), EC 2.3.1.85, 2.3.1.86, 4.2.1.58
   (R)-3-Hydroxyoctanoyl-[acyl-carrier protein] <=> H2O + (2E)-Octenoyl-[acp]  (cytosol)
   Genes: wsu:WS0060

28. Enoyl-[Acyl-Carrier-Protein] Reductase (Nadph) (N-C8:0) (rxn34718_c), EC 1.3.1.10, 1.3.1.39, 2.3.1.85
   (2E)-Octenoyl-[acp] + NADPH + H+ <=> NADP + Octanoyl-ACP  (cytosol)
   Genes: wsu:WS0423

29. Trans Oct-2-Enoyl-[Acp] Reductase (rxn25746_c), EC 1.3.1.9, 2.3.1.86
   NAD + Octanoyl-ACP <=> NADH + H+ + (2E)-Octenoyl-[acp]  (cytosol)
   Genes: wsu:WS0423

30. Fatty-Acid Synthase (rxn31322_c), EC 2.3.1.85, 2.3.1.86, 4.2.1.58
   D-3-Hydroxyhexanoyl-[acp] <=> H2O + (2E)-Hexenoyl-[acp]  (cytosol)
   Genes: wsu:WS0060

31. Enoyl-[Acyl-Carrier-Protein] Reductase (Nadph) (N-C6:0) (rxn34717_c), EC 1.3.1.10, 1.3.1.39, 2.3.1.85
   (2E)-Hexenoyl-[acp] + NADPH + H+ <=> NADP + Hexanoyl-ACP  (cytosol)
   Genes: wsu:WS0423

32. Trans Hex-2-Enoyl-[Acp]-Reductase (rxn25745_c), EC 1.3.1.9, 2.3.1.86
   NAD + Hexanoyl-ACP <=> NADH + H+ + (2E)-Hexenoyl-[acp]  (cytosol)
   Genes: wsu:WS0423

33. Fatty-Acid Synthase (rxn31324_c), EC 2.3.1.85, 2.3.1.86, 4.2.1.58
   (R)-3-Hydroxydecanoyl-[acyl-carrier protein] <=> H2O + H+ + (2E)-Decenoyl-[acp]  (cytosol)
   Genes: wsu:WS0060

34. 2enoyl-acp reductase (c10:0) (rxn31272_c), EC 1.3.1.9, 2.3.1.86
   NAD + Decanoyl-ACP <=> (2E)-Decenoyl-[acp] + NADH + 2 H+  (cytosol)
   Genes: wsu:WS0423

35. Enoyl-[Acyl-Carrier-Protein] Reductase (Nadph) (N-C10:0) (rxn34709_c), EC 1.3.1.10, 2.3.1.85
   NADPH + 2 H+ + (2E)-Decenoyl-[acp] <=> NADP + Decanoyl-ACP  (cytosol)
   Genes: wsu:WS0423

36. Crotonoyl-[Acyl-Carrier-Protein] Hydratase (rxn31321_c), EC 4.2.1.58
   (R)-3-Hydroxybutanoyl-[acyl-carrier protein] <=> H2O + But-2-enoyl-[acyl-carrier protein]  (cytosol)
   Genes: wsu:WS0060

37. 2enoyl-acp reductase (c4:0) (rxn31253_c), EC 1.3.1.9, 2.3.1.86
   NAD + Butyryl-ACP <=> But-2-enoyl-[acyl-carrier protein] + NADH + 2 H+  (cytosol)
   Genes: wsu:WS0423

38. Enoyl-[Acyl-Carrier-Protein] Reductase (Nadph) (N-C4:0) (rxn34716_c), EC 1.3.1.10
   NADPH + 2 H+ + But-2-enoyl-[acyl-carrier protein] <=> NADP + Butyryl-ACP  (cytosol)
   Genes: wsu:WS0423

39. Fatty-Acid Synthase (rxn31325_c), EC 2.3.1.85, 2.3.1.86, 4.2.1.58
   D-3-Hydroxydodecanoyl-[acp] <=> H2O + (2E)-Dodecenoyl-[acp]  (cytosol)
   Genes: wsu:WS0060

40. Trans Dodec-2-Enoyl-[Acp] Reductase (rxn25749_c), EC 1.3.1.9, 2.3.1.86
   NAD + Dodecanoyl-ACP <=> (2E)-Dodecenoyl-[acp] + NADH + 2 H+  (cytosol)
   Genes: wsu:WS0423

41. Enoyl-[Acyl-Carrier-Protein] Reductase (Nadph) (N-C12:0) (rxn34710_c), EC 1.3.1.10, 1.3.1.39, 2.3.1.85
   NADPH + 2 H+ + (2E)-Dodecenoyl-[acp] <=> NADP + Dodecanoyl-ACP  (cytosol)
   Genes: wsu:WS0423

42. Fatty-Acid Synthase (rxn31327_c), EC 2.3.1.85, 2.3.1.86, 4.2.1.61
   2 H+ + R-3-hydroxypalmitoyl-acyl-carrierprotein- <=> H2O + (2E)-Hexadecenoyl-[acp]  (cytosol)
   Genes: wsu:WS0060

43. Hexadecanoyl-[Acyl-Carrier Protein:Malonyl-Coa (rxn31887_c), EC 1.3.1.10, 2.3.1.85
   (2E)-Hexadecenoyl-[acp] + NADPH + H+ <=> NADP + hexadecanoyl-acp  (cytosol)
   Genes: wsu:WS0423

44. 2enoyl-acp reductase (c16:0) (rxn31277_c), EC 1.3.1.9, 2.3.1.86
   NAD + hexadecanoyl-acp <=> NADH + H+ + (2E)-Hexadecenoyl-[acp]  (cytosol)
   Genes: wsu:WS0423

Genes: pmx:PERMA_1399, dwd:DSCW_59060, wsu:WS0631, wsu:WS0629, wsu:WS0423, wsu:WS0157, wsu:WS1072, wsu:WS1074, wsu:WS0628, wsu:WS0237, wsu:WS0527, wsu:WS0060